One subsystem of test (samseaver/omic_amn_mm), a genome-scale metabolic model of Arabidopsis thaliana: 6 reactions and 1 gene.
The model file names no subsystems; reactions are grouped by the subsystem or pathway that their identifiers have in BiGG, VMH, KEGG or MetaCyc, so a group may be only a fragment of its pathway.

reaction | equation | compartment | EC | gene rule | PMID
tetrahydrogeranylgeranyl-diphosphate:NADP+ oxidoreductase | NADPH + H+ + Dihydrogeranylgeranyl diphosphate → NADP + Tetrahydrogeranylgeranyl diphosphate | stroma | 1.3.1.- | AT1G74470 | -
phytyl-diphosphate:NADP+ oxidoreductase | NADPH + H+ + Tetrahydrogeranylgeranyl diphosphate → NADP + Phytyl diphosphate | stroma | 1.3.1.- | AT1G74470 | -
phytyl-diphosphate:NADP+ oxidoreductase | NADP + Phytyl diphosphate → NADPH + H+ + Tetrahydrogeranylgeranyl diphosphate | stroma | 1.3.1.- | - | -
tetrahydrogeranylgeranyl-diphosphate:NADP+ oxidoreductase | NADP + Tetrahydrogeranylgeranyl diphosphate → NADPH + H+ + Dihydrogeranylgeranyl diphosphate | stroma | 1.3.1.- | - | -
dihydrogeranylgeranyl-diphosphate:NADP+ oxidoreductase | NADP + Dihydrogeranylgeranyl diphosphate → NADPH + H+ + Geranylgeranyl diphosphate | stroma | 1.3.1.- | - | -
dihydrogeranylgeranyl-diphosphate:NADP+ oxidoreductase | NADPH + H+ + Geranylgeranyl diphosphate → NADP + Dihydrogeranylgeranyl diphosphate | stroma | 1.3.1.- | AT1G74470 | -

Subsystem: phytyl diphosphate biosynthesis